Pathway: Cysteine and methionine metabolism - Methanosarcina mazei Tuc01
KEGG pathway mmaz00270
Organism: Methanosarcina mazei Tuc01 (Prokaryotes > Archaea > Methanobacteriota > Methanosarcina)
Projected from a reference pathway through KEGG orthologs, so not all of it need apply to this organism.
Class: Metabolism > Amino acid metabolism

Cysteine and methionine are sulfur-containing amino acids. Cysteine is synthesized from serine through different pathways in different organism groups. In bacteria and plants, cysteine is converted from serine (via acetylserine) by transfer of hydrogen sulfide. In animals, methionine-derived homocysteine is used as sulfur source and its condensation product with serine (cystathionine) is converted to cysteine. Cysteine is metabolized to pyruvate in multiple routes. Methionine is an essential amino acid, which animals cannot synthesize. In bacteria and plants, methionine is synthesized from aspartate. S-Adenosylmethionine (SAM), synthesized from methionine and ATP, is a methyl group donor in many important transfer reactions including DNA methylation for regulation of gene expression. SAM may also be used to regenerate methionine in the methionine salvage pathway.

[Methionine biosynthesis, aspartate => homoserine => methionine (module M00017, partly present)]
(1) L-Aspartate => 4-Phospho-L-aspartate. ATP + L-Aspartate <=> ADP + 4-Phospho-L-aspartate (R00480, EC 2.7.2.4). Catalysed by aspartate kinase: MmTuc01_1476.
(2) 4-Phospho-L-aspartate => L-Aspartate 4-semialdehyde. L-Aspartate 4-semialdehyde + Orthophosphate + NADP+ <=> 4-Phospho-L-aspartate + NADPH + H+ (R02291, EC 1.2.1.11). Catalysed by aspartate-semialdehyde dehydrogenase: MmTuc01_1688.
(3) L-Aspartate 4-semialdehyde <=> L-Homoserine. L-Homoserine + NAD+ <=> L-Aspartate 4-semialdehyde + NADH + H+ (R01773, EC 1.1.1.3). Catalysed by homoserine dehydrogenase: MmTuc01_2768. Alternatively: L-Homoserine + NADP+ <=> L-Aspartate 4-semialdehyde + NADPH + H+ (R01775, EC 1.1.1.3). Catalysed by homoserine dehydrogenase: MmTuc01_2768.
(4) L-Homoserine <=> O-Succinyl-L-homoserine. Reaction R01777. No gene is listed for this step.
(5) O-Succinyl-L-homoserine => L-Cystathionine. Reaction R03260. No gene is listed for this step.
(6) From the product of step 3: L-Homoserine => O-Phospho-L-homoserine. Reaction R01771. No gene is listed for this step.
(7) O-Phospho-L-homoserine => L-Cystathionine. Reaction R13363. No gene is listed for this step.
(8) L-Cystathionine => L-Homocysteine. Reaction R01286. No gene is listed for this step.
(9) L-Homocysteine => L-Methionine. 5-Methyltetrahydropteroyltri-L-glutamate + L-Homocysteine <=> Tetrahydropteroyltri-L-glutamate + L-Methionine (R04405, EC 2.1.1.14). Catalysed by 5-methyltetrahydropteroyltriglutamate--homocysteine methyltransferase: MmTuc01_0474, MmTuc01_1400, MmTuc01_1401.

[Further reactions]
* L-Methionine => S-Adenosyl-L-methionine. Orthophosphate + Diphosphate + S-Adenosyl-L-methionine <=> ATP + L-Methionine + H2O (R00177, EC 2.5.1.6). Catalysed by S-adenosylmethionine synthetase: MmTuc01_1557, MmTuc01_2145.
* L-Serine <=> O-Acetyl-L-serine. L-Serine + Acetyl-CoA <=> O-Acetyl-L-serine + CoA (R00586, EC 2.3.1.30). Catalysed by serine O-acetyltransferase: MmTuc01_3021, MmTuc01_3363.
* L-Methionine => Methanethiol. L-Methionine + H2O <=> Methanethiol + Ammonia + 2-Oxobutanoate (R00654, EC 4.4.1.11). Catalysed by methionine-gamma-lyase: MmTuc01_3171.
* 5'-Methylthioadenosine => 5'-S-Methyl-5'-thioinosine. 5'-Methylthioadenosine + H2O <=> 5'-S-Methyl-5'-thioinosine + Ammonia (R09660, EC 3.5.4.31). Catalysed by 5-methylthioadenosine/S-adenosylhomocysteine deaminase: MmTuc01_2335.
* 5'-S-Methyl-5'-thioinosine => S-Methyl-5-thio-D-ribose 1-phosphate. 5'-S-Methyl-5'-thioinosine + Orthophosphate <=> Hypoxanthine + S-Methyl-5-thio-D-ribose 1-phosphate (R09668, EC 2.4.2.44). Catalysed by 5'-methylthioinosine phosphorylase: MmTuc01_2433.
* L-Aspartate 4-semialdehyde => L-Homocysteine. Hydrogen sulfide + L-Aspartate 4-semialdehyde + 2 Reduced ferredoxin + 2 H+ <=> L-Homocysteine + H2O + 2 Oxidized ferredoxin (R12505, EC 2.8.1.16). Catalysed by L-aspartate semialdehyde sulfurtransferase: MmTuc01_0248; L-aspartate semialdehyde sulfurtransferase ferredoxin: MmTuc01_0247.
* L-Homocysteine => S-Inosyl-L-homocysteine. S-Inosyl-L-homocysteine + H2O <=> Inosine + L-Homocysteine (R12588, EC 3.13.1.9). Catalysed by S-inosyl-L-homocysteine hydrolase: MmTuc01_2334.
* S-Inosyl-L-homocysteine => S-Adenosyl-L-homocysteine. S-Adenosyl-L-homocysteine + H2O <=> S-Inosyl-L-homocysteine + Ammonia (R00193, EC 3.5.4.28). Catalysed by 5-methylthioadenosine/S-adenosylhomocysteine deaminase: MmTuc01_2335.
* 2-Oxobutanoate <=> (S)-2-Aminobutanoate. (S)-2-Aminobutanoate + 2-Oxoglutarate <=> 2-Oxobutanoate + L-Glutamate (R10991, EC 2.6.1.42). Catalysed by branched-chain amino acid aminotransferase: MmTuc01_1072.
* 3-Sulfino-L-alanine => 3-Sulfinylpyruvate. 3-Sulfino-L-alanine + 2-Oxoglutarate <=> 3-Sulfinylpyruvate + L-Glutamate (R02619, EC 2.6.1.1). Catalysed by aspartate aminotransferase: MmTuc01_0250, MmTuc01_2420.
* L-Cysteine <=> Mercaptopyruvate. L-Cysteine + 2-Oxoglutarate <=> Mercaptopyruvate + Glutamate (R00896, EC 2.6.1.1). Catalysed by aspartate aminotransferase: MmTuc01_0250, MmTuc01_2420.
* L-Cysteate <=> 3-Sulfopyruvate. L-Cysteate + 2-Oxoglutarate <=> 3-Sulfopyruvate + L-Glutamate (R02433, EC 2.6.1.1). Catalysed by aspartate aminotransferase: MmTuc01_0250, MmTuc01_2420.
* O-Phospho-L-serine <=> 3-Phosphonooxypyruvate. O-Phospho-L-serine + 2-Oxoglutarate <=> 3-Phosphonooxypyruvate + L-Glutamate (R04173, EC 2.6.1.52). Catalysed by phosphoserine aminotransferase: MmTuc01_2985.
* 3-Phosphonooxypyruvate <=> 3-Phospho-D-glycerate. 3-Phospho-D-glycerate + NAD+ <=> 3-Phosphonooxypyruvate + NADH + H+ (R01513, EC 1.1.1.95). Catalysed by D-3-phosphoglycerate dehydrogenase / 2-oxoglutarate reductase: MmTuc01_1832.
* (2R)-3-Sulfolactate <=> 3-Sulfopyruvate. (2R)-3-Sulfolactate + NAD+ <=> 3-Sulfopyruvate + NADH + H+ (R07136, EC 1.1.1.37). Catalysed by malate dehydrogenase: MmTuc01_2047.

[Compounds on the reference map, across all species]
S-Adenosyl-L-methionine; S-Adenosyl-L-homocysteine; Pyruvate; L-Alanine; L-Aspartate; Glutathione; Sulfate; L-Serine; L-Methionine; Sulfite; L-Cysteine; 2-Oxobutanoate; L-Homocysteine; 5'-Methylthioadenosine; 3-Phospho-D-glycerate; L-Homoserine; Hydrogen sulfide; Methanethiol; L-Aspartate 4-semialdehyde; L-Cystine; L-Cysteate; 3-Sulfino-L-alanine; D-Cysteine; Mercaptopyruvate; O-Acetyl-L-serine; O-Phospho-L-serine; O-Acetyl-L-homoserine; O-Succinyl-L-homoserine; S-Adenosylmethioninamine; 4-Methylthio-2-oxobutanoic acid; 1-Aminocyclopropane-1-carboxylate; L-Homocystine; Thiocysteine; Dehydroalanine; L-Cystathionine; (S)-2-Aminobutanoate; L-Methionine S-oxide; 4-Phospho-L-aspartate; 5-Methylthio-D-ribose; N-Formylmethionine; 3-Phosphonooxypyruvate; S-Inosyl-L-homocysteine; S-Ribosyl-L-homocysteine; S-Methyl-5-thio-D-ribose 1-phosphate; S-Methyl-5-thio-D-ribulose 1-phosphate; Nicotianamine; Aminoacyl-L-methionine; S-Glutathionyl-L-cysteine; 3-Sulfinylpyruvate; 3-Sulfopyruvate; 3-Mercaptolactate; S-Sulfo-L-cysteine; Ethylene; 3-(Methylthio)propanoate; Sulfur dioxide; 1-Deoxy-D-xylulose 5-phosphate; HSO3-; (S)-3-Sulfolactate; (2R)-3-Sulfolactate; 1,2-Dihydroxy-5-(methylthio)pent-1-en-3-one; 2,3-Diketo-5-methylthiopentyl-1-phosphate; 2-Hydroxy-3-keto-5-methylthiopentenyl-1-phosphate; N-Acyl-L-homoserine lactone; 5'-S-Methyl-5'-thioinosine; gamma-L-Glutamyl-L-2-aminobutyrate; Ophthalmate; S-Methyl-1-thio-D-xylulose 5-phosphate

[Related pathways]
* Glycolysis / Gluconeogenesis; Alanine, aspartate and glutamate metabolism; Glycine, serine and threonine metabolism; Valine, leucine and isoleucine biosynthesis; Taurine and hypotaurine metabolism; Glutathione metabolism; Pyruvate metabolism; Propanoate metabolism; Pantothenate and CoA biosynthesis; Terpenoid backbone biosynthesis; Sulfur metabolism
